Reactions with no subsystem in Escherichia coli str. K-12 substr. MG1655 (part 3 of 5)
Subsystem of eciML1515-isozyme (HanhanXioyoge/ECOMAP), a genome-scale metabolic model of Escherichia coli str. K-12 substr. MG1655. It holds 831 reactions and 358 genes.

324. 3-hydroxyacyl-CoA dehydrogenase (3-oxotetradecanoyl-CoA), EC 1.1.1.35, 1.1.1.211
   3-Oxotetradecanoyl-CoA + H+ + Nicotinamide adenine dinucleotide - reduced + 0.237877 prot_pool -> (S)-3-Hydroxytetradecanoyl-CoA + Nicotinamide adenine dinucleotide  (cytosol)
   Genes: fadJ [b2341]

325. 3-hydroxyacyl-CoA dehydrogenase (3-oxotetradecanoyl-CoA) (reversible), EC 1.1.1.35, 1.1.1.211
   (S)-3-Hydroxytetradecanoyl-CoA + Nicotinamide adenine dinucleotide + 0.237877 prot_pool -> 3-Oxotetradecanoyl-CoA + H+ + Nicotinamide adenine dinucleotide - reduced  (cytosol)
   Genes: fadJ [b2341]

326. 3-hydroxyacyl-CoA dehydrogenase (3-oxododecanoyl-CoA), EC 1.1.1.35, 1.1.1.211
   3-Oxododecanoyl-CoA + H+ + Nicotinamide adenine dinucleotide - reduced + 0.24566 prot_pool -> (S)-3-Hydroxydodecanoyl-CoA + Nicotinamide adenine dinucleotide  (cytosol)
   Genes: fadB [b3846]

327. 3-hydroxyacyl-CoA dehydratase (3-hydroxydodecanoyl-CoA), EC 4.2.1.17, 4.2.1.74
   (S)-3-Hydroxydodecanoyl-CoA + 0.00314328 prot_pool -> Trans-Dodec-2-enoyl-CoA + H2O  (cytosol)
   Genes: fadJ [b2341]

328. 3-hydroxyacyl-CoA dehydratase (3-hydroxydodecanoyl-CoA) (reversible), EC 4.2.1.17, 4.2.1.74
   Trans-Dodec-2-enoyl-CoA + H2O + 0.00314328 prot_pool -> (S)-3-Hydroxydodecanoyl-CoA  (cytosol)
   Genes: fadJ [b2341]

329. 3-hydroxyacyl-CoA dehydratase (3-hydroxydodecanoyl-CoA), EC 4.2.1.17, 4.2.1.74
   (S)-3-Hydroxydodecanoyl-CoA + 0.00324614 prot_pool -> Trans-Dodec-2-enoyl-CoA + H2O  (cytosol)
   Genes: fadB [b3846]

330. 3-hydroxyacyl-CoA dehydratase (3-hydroxydodecanoyl-CoA) (reversible), EC 4.2.1.17, 4.2.1.74
   Trans-Dodec-2-enoyl-CoA + H2O + 0.00324614 prot_pool -> (S)-3-Hydroxydodecanoyl-CoA  (cytosol)
   Genes: fadB [b3846]

331. 3-hydroxyacyl-CoA dehydrogenase (3-oxododecanoyl-CoA) (reversible), EC 1.1.1.35, 1.1.1.211
   (S)-3-Hydroxydodecanoyl-CoA + Nicotinamide adenine dinucleotide + 0.24566 prot_pool -> 3-Oxododecanoyl-CoA + H+ + Nicotinamide adenine dinucleotide - reduced  (cytosol)
   Genes: fadB [b3846]

332. 3-hydroxyacyl-CoA dehydrogenase (3-oxododecanoyl-CoA), EC 1.1.1.35, 1.1.1.211
   3-Oxododecanoyl-CoA + H+ + Nicotinamide adenine dinucleotide - reduced + 0.237877 prot_pool -> (S)-3-Hydroxydodecanoyl-CoA + Nicotinamide adenine dinucleotide  (cytosol)
   Genes: fadJ [b2341]

333. 3-hydroxyacyl-CoA dehydrogenase (3-oxododecanoyl-CoA) (reversible), EC 1.1.1.35, 1.1.1.211
   (S)-3-Hydroxydodecanoyl-CoA + Nicotinamide adenine dinucleotide + 0.237877 prot_pool -> 3-Oxododecanoyl-CoA + H+ + Nicotinamide adenine dinucleotide - reduced  (cytosol)
   Genes: fadJ [b2341]

334. 3-hydroxyacyl-CoA dehydrogenase (3-oxodecanoyl-CoA), EC 1.1.1.35, 1.1.1.211
   3-Oxodecanoyl-CoA + H+ + Nicotinamide adenine dinucleotide - reduced + 0.24566 prot_pool -> (S)-3-Hydroxydecanoyl-CoA + Nicotinamide adenine dinucleotide  (cytosol)
   Genes: fadB [b3846]

335. 3-hydroxyacyl-CoA dehydratase (3-hydroxydecanoyl-CoA), EC 4.2.1.17, 4.2.1.74
   (S)-3-Hydroxydecanoyl-CoA + 0.00314328 prot_pool -> Trans-Dec-2-enoyl-CoA + H2O  (cytosol)
   Genes: fadJ [b2341]

336. 3-hydroxyacyl-CoA dehydratase (3-hydroxydecanoyl-CoA) (reversible), EC 4.2.1.17, 4.2.1.74
   Trans-Dec-2-enoyl-CoA + H2O + 0.00314328 prot_pool -> (S)-3-Hydroxydecanoyl-CoA  (cytosol)
   Genes: fadJ [b2341]

337. 3-hydroxyacyl-CoA dehydratase (3-hydroxydecanoyl-CoA), EC 4.2.1.17, 4.2.1.74
   (S)-3-Hydroxydecanoyl-CoA + 0.00324614 prot_pool -> Trans-Dec-2-enoyl-CoA + H2O  (cytosol)
   Genes: fadB [b3846]

338. 3-hydroxyacyl-CoA dehydratase (3-hydroxydecanoyl-CoA) (reversible), EC 4.2.1.17, 4.2.1.74
   Trans-Dec-2-enoyl-CoA + H2O + 0.00324614 prot_pool -> (S)-3-Hydroxydecanoyl-CoA  (cytosol)
   Genes: fadB [b3846]

339. 3-hydroxyacyl-CoA dehydrogenase (3-oxodecanoyl-CoA) (reversible), EC 1.1.1.35, 1.1.1.211
   (S)-3-Hydroxydecanoyl-CoA + Nicotinamide adenine dinucleotide + 0.24566 prot_pool -> 3-Oxodecanoyl-CoA + H+ + Nicotinamide adenine dinucleotide - reduced  (cytosol)
   Genes: fadB [b3846]

340. 3-hydroxyacyl-CoA dehydrogenase (3-oxodecanoyl-CoA), EC 1.1.1.35, 1.1.1.211
   3-Oxodecanoyl-CoA + H+ + Nicotinamide adenine dinucleotide - reduced + 0.237877 prot_pool -> (S)-3-Hydroxydecanoyl-CoA + Nicotinamide adenine dinucleotide  (cytosol)
   Genes: fadJ [b2341]

341. 3-hydroxyacyl-CoA dehydrogenase (3-oxodecanoyl-CoA) (reversible), EC 1.1.1.35, 1.1.1.211
   (S)-3-Hydroxydecanoyl-CoA + Nicotinamide adenine dinucleotide + 0.237877 prot_pool -> 3-Oxodecanoyl-CoA + H+ + Nicotinamide adenine dinucleotide - reduced  (cytosol)
   Genes: fadJ [b2341]

342. 3-hydroxyacyl-CoA dehydrogenase (3-oxooctanoyl-CoA), EC 1.1.1.35, 1.1.1.211
   3-Oxooctanoyl-CoA + H+ + Nicotinamide adenine dinucleotide - reduced + 0.24566 prot_pool -> (S)-3-Hydroxyoctanoyl-CoA + Nicotinamide adenine dinucleotide  (cytosol)
   Genes: fadB [b3846]

343. 3-hydroxyacyl-CoA dehydratase (3-hydroxyoctanoyl-CoA), EC 4.2.1.17, 4.2.1.74
   (S)-3-Hydroxyoctanoyl-CoA + 0.00314328 prot_pool -> H2O + Trans-Oct-2-enoyl-CoA  (cytosol)
   Genes: fadJ [b2341]

344. 3-hydroxyacyl-CoA dehydratase (3-hydroxyoctanoyl-CoA) (reversible), EC 4.2.1.17, 4.2.1.74
   H2O + Trans-Oct-2-enoyl-CoA + 0.00314328 prot_pool -> (S)-3-Hydroxyoctanoyl-CoA  (cytosol)
   Genes: fadJ [b2341]

345. 3-hydroxyacyl-CoA dehydratase (3-hydroxyoctanoyl-CoA), EC 4.2.1.17, 4.2.1.74
   (S)-3-Hydroxyoctanoyl-CoA + 0.00324614 prot_pool -> H2O + Trans-Oct-2-enoyl-CoA  (cytosol)
   Genes: fadB [b3846]

346. 3-hydroxyacyl-CoA dehydratase (3-hydroxyoctanoyl-CoA) (reversible), EC 4.2.1.17, 4.2.1.74
   H2O + Trans-Oct-2-enoyl-CoA + 0.00324614 prot_pool -> (S)-3-Hydroxyoctanoyl-CoA  (cytosol)
   Genes: fadB [b3846]

347. 3-hydroxyacyl-CoA dehydrogenase (3-oxooctanoyl-CoA) (reversible), EC 1.1.1.35, 1.1.1.211
   (S)-3-Hydroxyoctanoyl-CoA + Nicotinamide adenine dinucleotide + 0.24566 prot_pool -> 3-Oxooctanoyl-CoA + H+ + Nicotinamide adenine dinucleotide - reduced  (cytosol)
   Genes: fadB [b3846]

348. 3-hydroxyacyl-CoA dehydrogenase (3-oxooctanoyl-CoA), EC 1.1.1.35, 1.1.1.211
   3-Oxooctanoyl-CoA + H+ + Nicotinamide adenine dinucleotide - reduced + 0.237877 prot_pool -> (S)-3-Hydroxyoctanoyl-CoA + Nicotinamide adenine dinucleotide  (cytosol)
   Genes: fadJ [b2341]

349. 3-hydroxyacyl-CoA dehydrogenase (3-oxooctanoyl-CoA) (reversible), EC 1.1.1.35, 1.1.1.211
   (S)-3-Hydroxyoctanoyl-CoA + Nicotinamide adenine dinucleotide + 0.237877 prot_pool -> 3-Oxooctanoyl-CoA + H+ + Nicotinamide adenine dinucleotide - reduced  (cytosol)
   Genes: fadJ [b2341]

350. 3-hydroxyacyl-CoA dehydrogenase (3-oxohexanoyl-CoA), EC 1.1.1.35, 1.1.1.211
   3-Oxohexanoyl-CoA + H+ + Nicotinamide adenine dinucleotide - reduced + 0.24566 prot_pool -> (S)-3-Hydroxyhexanoyl-CoA + Nicotinamide adenine dinucleotide  (cytosol)
   Genes: fadB [b3846]

351. 3-hydroxyacyl-CoA dehydratase (3-hydroxyhexanoyl-CoA), EC 4.2.1.17, 4.2.1.74
   (S)-3-Hydroxyhexanoyl-CoA + 0.00314328 prot_pool -> H2O + Trans-Hex-2-enoyl-CoA  (cytosol)
   Genes: fadJ [b2341]

352. 3-hydroxyacyl-CoA dehydratase (3-hydroxyhexanoyl-CoA) (reversible), EC 4.2.1.17, 4.2.1.74
   H2O + Trans-Hex-2-enoyl-CoA + 0.00314328 prot_pool -> (S)-3-Hydroxyhexanoyl-CoA  (cytosol)
   Genes: fadJ [b2341]

353. 3-hydroxyacyl-CoA dehydratase (3-hydroxyhexanoyl-CoA), EC 4.2.1.17, 4.2.1.74
   (S)-3-Hydroxyhexanoyl-CoA + 0.00324614 prot_pool -> H2O + Trans-Hex-2-enoyl-CoA  (cytosol)
   Genes: fadB [b3846]

354. 3-hydroxyacyl-CoA dehydratase (3-hydroxyhexanoyl-CoA) (reversible), EC 4.2.1.17, 4.2.1.74
   H2O + Trans-Hex-2-enoyl-CoA + 0.00324614 prot_pool -> (S)-3-Hydroxyhexanoyl-CoA  (cytosol)
   Genes: fadB [b3846]

355. 3-hydroxyacyl-CoA dehydrogenase (3-oxohexanoyl-CoA) (reversible), EC 1.1.1.35, 1.1.1.211
   (S)-3-Hydroxyhexanoyl-CoA + Nicotinamide adenine dinucleotide + 0.24566 prot_pool -> 3-Oxohexanoyl-CoA + H+ + Nicotinamide adenine dinucleotide - reduced  (cytosol)
   Genes: fadB [b3846]

356. 3-hydroxyacyl-CoA dehydrogenase (3-oxohexanoyl-CoA), EC 1.1.1.35, 1.1.1.211
   3-Oxohexanoyl-CoA + H+ + Nicotinamide adenine dinucleotide - reduced + 0.237877 prot_pool -> (S)-3-Hydroxyhexanoyl-CoA + Nicotinamide adenine dinucleotide  (cytosol)
   Genes: fadJ [b2341]

357. 3-hydroxyacyl-CoA dehydrogenase (3-oxohexanoyl-CoA) (reversible), EC 1.1.1.35, 1.1.1.211
   (S)-3-Hydroxyhexanoyl-CoA + Nicotinamide adenine dinucleotide + 0.237877 prot_pool -> 3-Oxohexanoyl-CoA + H+ + Nicotinamide adenine dinucleotide - reduced  (cytosol)
   Genes: fadJ [b2341]

358. Asparagine synthetase, EC 6.3.1.1, 6.3.5.4
   L-Aspartate + ATP + Ammonium + 3.46287 prot_pool -> AMP + L-Asparagine + H+ + Diphosphate  (cytosol)
   Genes: asnA [b3744]

359. L-asparaginase, EC 3.5.1.38, 3.5.5.4, 3.5.1.1
   L-Asparagine + H2O + 0.00180267 prot_pool -> L-Aspartate + Ammonium  (cytosol)
   Genes: ansA [b1767]

360. Asparagine synthetase, EC 6.3.1.1, 6.3.5.4
   L-Aspartate + ATP + Ammonium + 5.92016 prot_pool -> AMP + L-Asparagine + H+ + Diphosphate  (cytosol)
   Genes: asnB [b0674]

361. L-asparaginase, EC 3.5.1.38, 3.5.5.4, 3.5.1.1
   L-Asparagine + H2O + 33.129 prot_pool -> L-Aspartate + Ammonium  (cytosol)
   Genes: iaaA [b0828]

362. Aspartate carbamoyltransferase, EC 2.1.3.2
   L-Aspartate + Carbamoyl phosphate + 0.206027 prot_pool -> N-Carbamoyl-L-aspartate + H+ + Phosphate  (cytosol)
   Genes: pyrI [b4244] and pyrB [b4245]

363. Aspartate carbamoyltransferase, EC 2.1.3.2
   L-Aspartate + Carbamoyl phosphate + 0.022933 prot_pool -> N-Carbamoyl-L-aspartate + H+ + Phosphate  (cytosol)
   Genes: pyrB [b4245]

364. Aspartate kinase, EC 2.7.2.4
   L-Aspartate + ATP + 0.436606 prot_pool -> 4-Phospho-L-aspartate + ADP  (cytosol)
   Genes: thrA [b0002]

365. Aspartate kinase (reversible), EC 2.7.2.4
   4-Phospho-L-aspartate + ADP + 0.436606 prot_pool -> L-Aspartate + ATP  (cytosol)
   Genes: thrA [b0002]

366. Aspartate kinase, EC 2.7.2.4
   L-Aspartate + ATP + 0.435469 prot_pool -> 4-Phospho-L-aspartate + ADP  (cytosol)
   Genes: metL [b3940]

367. Aspartate kinase (reversible), EC 2.7.2.4
   4-Phospho-L-aspartate + ADP + 0.435469 prot_pool -> L-Aspartate + ATP  (cytosol)
   Genes: metL [b3940]

368. Aspartate kinase, EC 2.7.2.4
   L-Aspartate + ATP + 0.137562 prot_pool -> 4-Phospho-L-aspartate + ADP  (cytosol)
   Genes: lysC [b4024]

369. Aspartate kinase (reversible), EC 2.7.2.4
   4-Phospho-L-aspartate + ADP + 0.237762 prot_pool -> L-Aspartate + ATP  (cytosol)
   Genes: lysC [b4024]

370. Succinate-semialdehyde dehydrogenase (NADP), EC 1.2.1.79, 1.2.1.16
   H2O + Nicotinamide adenine dinucleotide phosphate + Succinic semialdehyde + 0.200153 prot_pool -> 2 H+ + Nicotinamide adenine dinucleotide phosphate - reduced + Succinate  (cytosol)
   Genes: sad [b1525]

371. Succinate-semialdehyde dehydrogenase (NADP), EC 1.2.1.79, 1.2.1.16
   H2O + Nicotinamide adenine dinucleotide phosphate + Succinic semialdehyde + 0.208213 prot_pool -> 2 H+ + Nicotinamide adenine dinucleotide phosphate - reduced + Succinate  (cytosol)
   Genes: gabD [b2661]

372. Alanine racemase, EC 5.1.1.1
   L-Alanine + 0.152147 prot_pool -> D-Alanine  (cytosol)
   Genes: dadX [b1190]

373. D-alanine-D-alanine ligase (reversible), EC 6.3.2.4
   2 D-Alanine + ATP + 0.350036 prot_pool -> ADP + D-Alanyl-D-alanine + H+ + Phosphate  (cytosol)
   Genes: ddlA [b0381]

374. D-alanine-D-alanine ligase (reversible) (reversible), EC 6.3.2.4
   ADP + D-Alanyl-D-alanine + H+ + Phosphate + 0.350036 prot_pool -> 2 D-Alanine + ATP  (cytosol)
   Genes: ddlA [b0381]

375. D-alanine-D-alanine ligase (reversible), EC 6.3.2.4
   2 D-Alanine + ATP + 0.546801 prot_pool -> ADP + D-Alanyl-D-alanine + H+ + Phosphate  (cytosol)
   Genes: ddlB [b0092]

376. D-alanine-D-alanine ligase (reversible) (reversible), EC 6.3.2.4
   ADP + D-Alanyl-D-alanine + H+ + Phosphate + 0.292379 prot_pool -> 2 D-Alanine + ATP  (cytosol)
   Genes: ddlB [b0092]

377. Alanine racemase (reversible), EC 5.1.1.1
   D-Alanine + 1.4166 prot_pool -> L-Alanine  (cytosol)
   Genes: dadX [b1190]

378. Alanine racemase, EC 5.1.1.1
   L-Alanine + 0.201479 prot_pool -> D-Alanine  (cytosol)
   Genes: alr [b4053]

379. Alanine racemase (reversible), EC 5.1.1.1
   D-Alanine + 1.88066 prot_pool -> L-Alanine  (cytosol)
   Genes: alr [b4053]

380. Alanine transaminase
   L-Alanine + Pyridoxal 5'-phosphate + 1.12389 prot_pool -> Pyridoxamine 5'-phosphate + Pyruvate  (cytosol)
   Genes: ltaE [b0870]

381. Alanine transaminase
   L-Alanine + Pyridoxal 5'-phosphate + 0.0196688 prot_pool -> Pyridoxamine 5'-phosphate + Pyruvate  (cytosol)
   Genes: glyA [b2551]

382. D-alanine transaminase
   D-Alanine + Pyridoxal 5'-phosphate + 0.0196688 prot_pool -> Pyridoxamine 5'-phosphate + Pyruvate  (cytosol)
   Genes: glyA [b2551]

383. D-alanine transaminase
   D-Alanine + Pyridoxal 5'-phosphate + 1.12389 prot_pool -> Pyridoxamine 5'-phosphate + Pyruvate  (cytosol)
   Genes: ltaE [b0870]

384. D-xylonate dehydratase (reversible)
   2-dehydro-3-deoxy-D-arabinonate + H2O + 3.09265 prot_pool -> D-Xylonate  (cytosol)
   Genes: yagF [b0269]

385. D-xylonate dehydratase
   D-Xylonate + 3.09265 prot_pool -> 2-dehydro-3-deoxy-D-arabinonate + H2O  (cytosol)
   Genes: yagF [b0269]

386. D-xylonate dehydratase (reversible)
   2-dehydro-3-deoxy-D-arabinonate + H2O + 3.12019 prot_pool -> D-Xylonate  (cytosol)
   Genes: yjhG [b4297]

387. D-xylonate dehydratase
   D-Xylonate + 3.12019 prot_pool -> 2-dehydro-3-deoxy-D-arabinonate + H2O  (cytosol)
   Genes: yjhG [b4297]

388. 4-aminobenzoate synthase, EC 4.1.3.38
   4-amino-4-deoxychorismate + 3.06814 prot_pool -> 4-Aminobenzoate + H+ + Pyruvate  (cytosol)
   Genes: ubiC [b4039]

389. ADPribose diphosphatase, EC 3.6.1.13
   ADPribose + H2O + 0.0502208 prot_pool -> AMP + 2 H+ + Alpha-D-Ribose 5-phosphate  (cytosol)
   Genes: nudE [b3397]

390. Ribose 5-phosphate phosphatase
   H2O + Alpha-D-Ribose 5-phosphate + 0.0761086 prot_pool -> Phosphate + D-Ribose  (cytosol)
   Genes: ybiV [b0822]

391. Ribose 5-phosphate phosphatase
   H2O + Alpha-D-Ribose 5-phosphate + 7.2255 prot_pool -> Phosphate + D-Ribose  (cytosol)
   Genes: yqaB [b2690]

392. Ribose 5-phosphate phosphatase
   H2O + Alpha-D-Ribose 5-phosphate + 0.00996734 prot_pool -> Phosphate + D-Ribose  (cytosol)
   Genes: umpH [b0675]

393. Ribose 5-phosphate phosphatase
   H2O + Alpha-D-Ribose 5-phosphate + 0.491624 prot_pool -> Phosphate + D-Ribose  (cytosol)
   Genes: hxpA [b2293]

394. Ribose 5-phosphate phosphatase
   H2O + Alpha-D-Ribose 5-phosphate + 0.393135 prot_pool -> Phosphate + D-Ribose  (cytosol)
   Genes: yidA [b3697]

395. Ribose-5-phosphate isomerase, EC 5.3.1.6
   Alpha-D-Ribose 5-phosphate + 0.00302381 prot_pool -> D-Ribulose 5-phosphate  (cytosol)
   Genes: rpiA [b2914]

396. Arabinose-5-phosphate isomerase, EC 5.3.1.13
   D-Ribulose 5-phosphate + 0.0383399 prot_pool -> D-Arabinose 5-phosphate  (cytosol)
   Genes: kdsD [b3197]

397. Arabinose-5-phosphate isomerase (reversible), EC 5.3.1.13
   D-Arabinose 5-phosphate + 0.0448471 prot_pool -> D-Ribulose 5-phosphate  (cytosol)
   Genes: kdsD [b3197]

398. Arabinose-5-phosphate isomerase, EC 5.3.1.13
   D-Ribulose 5-phosphate + 0.0370708 prot_pool -> D-Arabinose 5-phosphate  (cytosol)
   Genes: gutQ [b2708]

399. Arabinose-5-phosphate isomerase (reversible), EC 5.3.1.13
   D-Arabinose 5-phosphate + 0.0433626 prot_pool -> D-Ribulose 5-phosphate  (cytosol)
   Genes: gutQ [b2708]

400. Ribose-5-phosphate isomerase (reversible), EC 5.3.1.6
   D-Ribulose 5-phosphate + 0.000160637 prot_pool -> Alpha-D-Ribose 5-phosphate  (cytosol)
   Genes: rpiA [b2914]

401. Ribose-5-phosphate isomerase, EC 5.3.1.6
   Alpha-D-Ribose 5-phosphate + 0.00212606 prot_pool -> D-Ribulose 5-phosphate  (cytosol)
   Genes: rpiB [b4090]

402. Ribose-5-phosphate isomerase (reversible), EC 5.3.1.6
   D-Ribulose 5-phosphate + 0.000112945 prot_pool -> Alpha-D-Ribose 5-phosphate  (cytosol)
   Genes: rpiB [b4090]

403. Transketolase, EC 2.2.1.1
   Alpha-D-Ribose 5-phosphate + D-Xylulose 5-phosphate + 0.164687 prot_pool -> Glyceraldehyde 3-phosphate + Sedoheptulose 7-phosphate  (cytosol)
   Genes: tktA [b2935]

404. Fructose 6-phosphate aldolase (reversible)
   Dihydroxyacetone + Glyceraldehyde 3-phosphate + 0.328618 prot_pool -> D-Fructose 6-phosphate  (cytosol)
   Genes: fsaA [b0825]

405. Fructose 6-phosphate aldolase
   D-Fructose 6-phosphate + 3.83582 prot_pool -> Dihydroxyacetone + Glyceraldehyde 3-phosphate  (cytosol)
   Genes: fsaA [b0825]

406. Fructose 6-phosphate aldolase (reversible)
   Dihydroxyacetone + Glyceraldehyde 3-phosphate + 0.339134 prot_pool -> D-Fructose 6-phosphate  (cytosol)
   Genes: fsaB [b3946]

407. Fructose 6-phosphate aldolase
   D-Fructose 6-phosphate + 4.55992 prot_pool -> Dihydroxyacetone + Glyceraldehyde 3-phosphate  (cytosol)
   Genes: fsaB [b3946]

408. Fructose-bisphosphate aldolase (reversible), EC 4.1.2.13
   Dihydroxyacetone phosphate + Glyceraldehyde 3-phosphate + 5437.08 prot_pool -> D-Fructose 1,6-bisphosphate  (cytosol)
   Genes: fbaA [b2925]

409. Fructose-bisphosphate aldolase, EC 4.1.2.13
   D-Fructose 1,6-bisphosphate + 0.765786 prot_pool -> Dihydroxyacetone phosphate + Glyceraldehyde 3-phosphate  (cytosol)
   Genes: fbaA [b2925]

410. Fructose-bisphosphate aldolase (reversible), EC 4.1.2.13
   Dihydroxyacetone phosphate + Glyceraldehyde 3-phosphate + 5292.92 prot_pool -> D-Fructose 1,6-bisphosphate  (cytosol)
   Genes: fbaB [b2097]

411. Fructose-bisphosphate aldolase, EC 4.1.2.13
   D-Fructose 1,6-bisphosphate + 0.745481 prot_pool -> Dihydroxyacetone phosphate + Glyceraldehyde 3-phosphate  (cytosol)
   Genes: fbaB [b2097]

412. L-fuculose 1-phosphate aldolase (reversible), EC 4.1.2.17
   Dihydroxyacetone phosphate + L-Lactaldehyde + 0.334226 prot_pool -> L-Fuculose 1-phosphate  (cytosol)
   Genes: ygbL [b2738]

413. L-fuculose 1-phosphate aldolase, EC 4.1.2.17
   L-Fuculose 1-phosphate + 0.339503 prot_pool -> Dihydroxyacetone phosphate + L-Lactaldehyde  (cytosol)
   Genes: ygbL [b2738]

414. L-fuculose 1-phosphate aldolase (reversible), EC 4.1.2.17
   Dihydroxyacetone phosphate + L-Lactaldehyde + 0.342185 prot_pool -> L-Fuculose 1-phosphate  (cytosol)
   Genes: fucA [b2800]

415. L-fuculose 1-phosphate aldolase, EC 4.1.2.17
   L-Fuculose 1-phosphate + 0.342185 prot_pool -> Dihydroxyacetone phosphate + L-Lactaldehyde  (cytosol)
   Genes: fucA [b2800]

416. Tagatose-bisphosphate aldolase (reversible), EC 4.1.2.40
   Dihydroxyacetone phosphate + Glyceraldehyde 3-phosphate + 0.897188 prot_pool -> D-Tagatose 1,6-biphosphate  (cytosol)
   Genes: kbaZ [b3132] and kbaY [b3137]

417. Tagatose-bisphosphate aldolase, EC 4.1.2.40
   D-Tagatose 1,6-biphosphate + 0.897188 prot_pool -> Dihydroxyacetone phosphate + Glyceraldehyde 3-phosphate  (cytosol)
   Genes: kbaZ [b3132] and kbaY [b3137]

418. Tagatose-bisphosphate aldolase (reversible), EC 4.1.2.40
   Dihydroxyacetone phosphate + Glyceraldehyde 3-phosphate + 0.890729 prot_pool -> D-Tagatose 1,6-biphosphate  (cytosol)
   Genes: gatZ [b2095] and gatY [b2096]

419. Tagatose-bisphosphate aldolase, EC 4.1.2.40
   D-Tagatose 1,6-biphosphate + 0.890729 prot_pool -> Dihydroxyacetone phosphate + Glyceraldehyde 3-phosphate  (cytosol)
   Genes: gatZ [b2095] and gatY [b2096]

420. Transaldolase, EC 2.2.1.2
   Glyceraldehyde 3-phosphate + Sedoheptulose 7-phosphate + 0.752543 prot_pool -> D-Erythrose 4-phosphate + D-Fructose 6-phosphate  (cytosol)
   Genes: talB [b0008]

421. 3-deoxy-D-arabino-heptulosonate 7-phosphate synthetase, EC 2.5.1.54
   D-Erythrose 4-phosphate + H2O + Phosphoenolpyruvate + 0.0883515 prot_pool -> 2-Dehydro-3-deoxy-D-arabino-heptonate 7-phosphate + Phosphate  (cytosol)
   Genes: aroF [b2601]

422. 3-deoxy-D-arabino-heptulosonate 7-phosphate synthetase, EC 2.5.1.54
   D-Erythrose 4-phosphate + H2O + Phosphoenolpyruvate + 0.0865437 prot_pool -> 2-Dehydro-3-deoxy-D-arabino-heptonate 7-phosphate + Phosphate  (cytosol)
   Genes: aroG [b0754]

423. 3-deoxy-D-arabino-heptulosonate 7-phosphate synthetase, EC 2.5.1.54
   D-Erythrose 4-phosphate + H2O + Phosphoenolpyruvate + 0.0881944 prot_pool -> 2-Dehydro-3-deoxy-D-arabino-heptonate 7-phosphate + Phosphate  (cytosol)
   Genes: aroH [b1704]

424. Erythrose 4-phosphate dehydrogenase, EC 1.2.1.72
   D-Erythrose 4-phosphate + H2O + Nicotinamide adenine dinucleotide + 0.518042 prot_pool -> 4-Phospho-D-erythronate + 2 H+ + Nicotinamide adenine dinucleotide - reduced  (cytosol)
   Genes: epd [b2927]

425. Erythrose 4-phosphate dehydrogenase (reversible), EC 1.2.1.72
   4-Phospho-D-erythronate + 2 H+ + Nicotinamide adenine dinucleotide - reduced + 140.011 prot_pool -> D-Erythrose 4-phosphate + H2O + Nicotinamide adenine dinucleotide  (cytosol)
   Genes: epd [b2927]

426. Erythrose 4-phosphate dehydrogenase, EC 1.2.1.72
   D-Erythrose 4-phosphate + H2O + Nicotinamide adenine dinucleotide + 0.04935 prot_pool -> 4-Phospho-D-erythronate + 2 H+ + Nicotinamide adenine dinucleotide - reduced  (cytosol)
   Genes: gapA [b1779]

427. Erythrose 4-phosphate dehydrogenase (reversible), EC 1.2.1.72
   4-Phospho-D-erythronate + 2 H+ + Nicotinamide adenine dinucleotide - reduced + 0.04935 prot_pool -> D-Erythrose 4-phosphate + H2O + Nicotinamide adenine dinucleotide  (cytosol)
   Genes: gapA [b1779]

428. Erythrose-4-phosphate phosphatase
   D-Erythrose 4-phosphate + H2O + 0.0761086 prot_pool -> D-erythrose + Phosphate  (cytosol)
   Genes: ybiV [b0822]

429. Erythrose-4-phosphate phosphatase
   D-Erythrose 4-phosphate + H2O + 0.491624 prot_pool -> D-erythrose + Phosphate  (cytosol)
   Genes: hxpA [b2293]

430. Erythrose-4-phosphate phosphatase
   D-Erythrose 4-phosphate + H2O + 3.52042 prot_pool -> D-erythrose + Phosphate  (cytosol)
   Genes: yqaB [b2690]

431. Erythrose-4-phosphate phosphatase
   D-Erythrose 4-phosphate + H2O + 0.589444 prot_pool -> D-erythrose + Phosphate  (cytosol)
   Genes: yigL [b3826]

432. Erythrose-4-phosphate phosphatase
   D-Erythrose 4-phosphate + H2O + 0.351563 prot_pool -> D-erythrose + Phosphate  (cytosol)
   Genes: hxpB [b1727]

433. Transaldolase (reversible), EC 2.2.1.2
   D-Erythrose 4-phosphate + D-Fructose 6-phosphate + 0.427208 prot_pool -> Glyceraldehyde 3-phosphate + Sedoheptulose 7-phosphate  (cytosol)
   Genes: talB [b0008]

434. Transaldolase, EC 2.2.1.2
   Glyceraldehyde 3-phosphate + Sedoheptulose 7-phosphate + 0.761944 prot_pool -> D-Erythrose 4-phosphate + D-Fructose 6-phosphate  (cytosol)
   Genes: talA [b2464]

435. Transaldolase (reversible), EC 2.2.1.2
   D-Erythrose 4-phosphate + D-Fructose 6-phosphate + 0.432545 prot_pool -> Glyceraldehyde 3-phosphate + Sedoheptulose 7-phosphate  (cytosol)
   Genes: talA [b2464]

436. Transketolase (reversible), EC 2.2.1.1
   Glyceraldehyde 3-phosphate + Sedoheptulose 7-phosphate + 0.164687 prot_pool -> Alpha-D-Ribose 5-phosphate + D-Xylulose 5-phosphate  (cytosol)
   Genes: tktA [b2935]

437. Transketolase, EC 2.2.1.1
   Alpha-D-Ribose 5-phosphate + D-Xylulose 5-phosphate + 0.166582 prot_pool -> Glyceraldehyde 3-phosphate + Sedoheptulose 7-phosphate  (cytosol)
   Genes: tktB [b2465]

438. Transketolase (reversible), EC 2.2.1.1
   Glyceraldehyde 3-phosphate + Sedoheptulose 7-phosphate + 0.166582 prot_pool -> Alpha-D-Ribose 5-phosphate + D-Xylulose 5-phosphate  (cytosol)
   Genes: tktB [b2465]

439. L-ribulose-phosphate 4-epimerase (reversible), EC 5.1.3.4
   D-Xylulose 5-phosphate + 0.194209 prot_pool -> L-Ribulose 5-phosphate  (cytosol)
   Genes: araD [b0061]

440. L-ribulose-phosphate 4-epimerase, EC 5.1.3.4
   L-Ribulose 5-phosphate + 0.777475 prot_pool -> D-Xylulose 5-phosphate  (cytosol)
   Genes: araD [b0061]

441. L-ribulose-phosphate 4-epimerase (reversible), EC 5.1.3.4
   D-Xylulose 5-phosphate + 0.192374 prot_pool -> L-Ribulose 5-phosphate  (cytosol)
   Genes: ulaF [b4198]

442. L-ribulose-phosphate 4-epimerase, EC 5.1.3.4
   L-Ribulose 5-phosphate + 0.192374 prot_pool -> D-Xylulose 5-phosphate  (cytosol)
   Genes: ulaF [b4198]

443. L-ribulose-phosphate 4-epimerase (reversible), EC 5.1.3.4
   D-Xylulose 5-phosphate + 0.194528 prot_pool -> L-Ribulose 5-phosphate  (cytosol)
   Genes: sgbE [b3583]

444. L-ribulose-phosphate 4-epimerase, EC 5.1.3.4
   L-Ribulose 5-phosphate + 0.194528 prot_pool -> D-Xylulose 5-phosphate  (cytosol)
   Genes: sgbE [b3583]

445. Transketolase, EC 2.2.1.1
   D-Erythrose 4-phosphate + D-Xylulose 5-phosphate + 0.164687 prot_pool -> D-Fructose 6-phosphate + Glyceraldehyde 3-phosphate  (cytosol)
   Genes: tktA [b2935]

446. D-fructose 6-phosphate phosphatase
   D-Fructose 6-phosphate + H2O + 0.0761086 prot_pool -> D-Fructose + Phosphate  (cytosol)
   Genes: ybiV [b0822]

447. D-fructose 6-phosphate phosphatase
   D-Fructose 6-phosphate + H2O + 0.393135 prot_pool -> D-Fructose + Phosphate  (cytosol)
   Genes: yidA [b3697]

448. D-fructose 6-phosphate phosphatase
   D-Fructose 6-phosphate + H2O + 9.29695 prot_pool -> D-Fructose + Phosphate  (cytosol)
   Genes: yqaB [b2690]

449. D-fructose 6-phosphate phosphatase
   D-Fructose 6-phosphate + H2O + 0.491624 prot_pool -> D-Fructose + Phosphate  (cytosol)
   Genes: hxpA [b2293]

450. D-fructose 6-phosphate phosphatase
   D-Fructose 6-phosphate + H2O + 0.589444 prot_pool -> D-Fructose + Phosphate  (cytosol)
   Genes: yigL [b3826]

451. Phosphofructokinase, EC 2.7.1.11
   ATP + D-Fructose 6-phosphate + 69.8474 prot_pool -> ADP + D-Fructose 1,6-bisphosphate + H+  (cytosol)
   Genes: pfkA [b3916]

452. Fructose-bisphosphatase, EC 3.1.3.11
   D-Fructose 1,6-bisphosphate + H2O + 0.493094 prot_pool -> D-Fructose 6-phosphate + Phosphate  (cytosol)
   Genes: fbp [b4232]

453. Phosphofructokinase, EC 2.7.1.11
   ATP + D-Fructose 6-phosphate + 0.150259 prot_pool -> ADP + D-Fructose 1,6-bisphosphate + H+  (cytosol)
   Genes: pfkB [b1723]

454. Fructose-bisphosphatase, EC 3.1.3.11
   D-Fructose 1,6-bisphosphate + H2O + 1.74717 prot_pool -> D-Fructose 6-phosphate + Phosphate  (cytosol)
   Genes: glpX [b3925]

455. Transketolase (reversible), EC 2.2.1.1
   D-Fructose 6-phosphate + Glyceraldehyde 3-phosphate + 0.164687 prot_pool -> D-Erythrose 4-phosphate + D-Xylulose 5-phosphate  (cytosol)
   Genes: tktA [b2935]

456. Transketolase, EC 2.2.1.1
   D-Erythrose 4-phosphate + D-Xylulose 5-phosphate + 0.166582 prot_pool -> D-Fructose 6-phosphate + Glyceraldehyde 3-phosphate  (cytosol)
   Genes: tktB [b2465]

457. Transketolase (reversible), EC 2.2.1.1
   D-Fructose 6-phosphate + Glyceraldehyde 3-phosphate + 0.166582 prot_pool -> D-Erythrose 4-phosphate + D-Xylulose 5-phosphate  (cytosol)
   Genes: tktB [b2465]

458. Fructose-bisphosphatase, EC 3.1.3.11
   D-Fructose 1,6-bisphosphate + H2O + 0.366699 prot_pool -> D-Fructose 6-phosphate + Phosphate  (cytosol)
   Genes: yggF [b2930]

459. Fructose-bisphosphatase, EC 3.1.3.11
   D-Fructose 1,6-bisphosphate + H2O + 0.393135 prot_pool -> D-Fructose 6-phosphate + Phosphate  (cytosol)
   Genes: yidA [b3697]

460. ADPribose diphosphatase, EC 3.6.1.13
   ADPribose + H2O + 0.0561895 prot_pool -> AMP + 2 H+ + Alpha-D-Ribose 5-phosphate  (cytosol)
   Genes: nudF [b3034]

461. Aldehyde dehydrogenase (propanal, NADP)
   H2O + Nicotinamide adenine dinucleotide phosphate + Propanal + 2.1328 prot_pool -> 2 H+ + Nicotinamide adenine dinucleotide phosphate - reduced + Propionate (n-C3:0)  (cytosol)
   Genes: aldB [b3588]

462. Acetate-CoA ligase (ADP-forming), EC 6.2.1.13
   ATP + Coenzyme A + Propionate (n-C3:0) + 0.244221 prot_pool -> ADP + Phosphate + Propanoyl-CoA  (cytosol)
   Genes: acs [b4069]

463. Acetate-CoA ligase (ADP-forming), EC 6.2.1.13
   ATP + Coenzyme A + Propionate (n-C3:0) + 0.234929 prot_pool -> ADP + Phosphate + Propanoyl-CoA  (cytosol)
   Genes: prpE [b0335]

464. Aldehyde dehydrogenase (propanal, NADP)
   H2O + Nicotinamide adenine dinucleotide phosphate + Propanal + 0.162231 prot_pool -> 2 H+ + Nicotinamide adenine dinucleotide phosphate - reduced + Propionate (n-C3:0)  (cytosol)
   Genes: ahr [b4269]

465. Aldehyde dehydrogenase (propanal, NADP)
   H2O + Nicotinamide adenine dinucleotide phosphate + Propanal + 0.187098 prot_pool -> 2 H+ + Nicotinamide adenine dinucleotide phosphate - reduced + Propionate (n-C3:0)  (cytosol)
   Genes: yqhD [b3011]

466. Aldose reductase (methylglyoxal), EC 1.1.1.-
   H+ + Methylglyoxal + Nicotinamide adenine dinucleotide phosphate - reduced + 3.32372 prot_pool -> Acetol cytosol + Nicotinamide adenine dinucleotide phosphate  (cytosol)
   Genes: dkgA [b3012]

467. Aldose reductase (methylglyoxal), EC 1.1.1.-
   H+ + Methylglyoxal + Nicotinamide adenine dinucleotide phosphate - reduced + 3.14498 prot_pool -> Acetol cytosol + Nicotinamide adenine dinucleotide phosphate  (cytosol)
   Genes: dkgB [b0207]

468. Aldose reductase (methylglyoxal), EC 1.1.1.-
   H+ + Methylglyoxal + Nicotinamide adenine dinucleotide phosphate - reduced + 2.32635 prot_pool -> Acetol cytosol + Nicotinamide adenine dinucleotide phosphate  (cytosol)
   Genes: yeaE [b1781]

469. Aldose reductase (methylglyoxal), EC 1.1.1.-
   H+ + Methylglyoxal + Nicotinamide adenine dinucleotide phosphate - reduced + 2.91532 prot_pool -> Acetol cytosol + Nicotinamide adenine dinucleotide phosphate  (cytosol)
   Genes: gpr [b3001]

470. Alanyl aminopeptidase (cys-gly), EC 3.4.11.2, 3.4.13.18, 3.4.11.23, 3.4.11.1, 3.4.13.-
   Cys Gly + H2O + 0.0776201 prot_pool -> L-Cysteine + Glycine  (cytosol)
   Genes: pepN [b0932]

471. Cysteine Desulfhydrase, EC 4.4.1.28, 4.4.1.8, 4.4.1.1
   L-Cysteine + H2O + 0.151941 prot_pool -> Hydrogen sulfide + Ammonium + Pyruvate  (cytosol)
   Genes: metC [b3008]

472. Cysteine synthase, EC 2.5.1.47, 2.5.1.65
   O-Acetyl-L-serine + Hydrogen sulfide + 0.0257035 prot_pool -> Acetate + L-Cysteine + H+  (cytosol)
   Genes: cysM [b2421]

473. Cysteine Desulfhydrase, EC 4.4.1.28, 4.4.1.8, 4.4.1.1
   L-Cysteine + H2O + 0.333163 prot_pool -> Hydrogen sulfide + Ammonium + Pyruvate  (cytosol)
   Genes: tnaA [b3708]

474. Cysteine synthase, EC 2.5.1.47, 2.5.1.65
   O-Acetyl-L-serine + Hydrogen sulfide + 0.39919 prot_pool -> Acetate + L-Cysteine + H+  (cytosol)
   Genes: cysK [b2414]

475. Alanyl aminopeptidase (cys-gly), EC 3.4.11.2, 3.4.13.18, 3.4.11.23, 3.4.11.1, 3.4.13.-
   Cys Gly + H2O + 0.0430634 prot_pool -> L-Cysteine + Glycine  (cytosol)
   Genes: pepA [b4260]

476. Alanyl aminopeptidase (cys-gly), EC 3.4.11.2, 3.4.13.18, 3.4.11.23, 3.4.11.1, 3.4.13.-
   Cys Gly + H2O + 0.0362367 prot_pool -> L-Cysteine + Glycine  (cytosol)
   Genes: pepB [b2523]

477. Alanyl aminopeptidase (cys-gly), EC 3.4.11.2, 3.4.13.18, 3.4.11.23, 3.4.11.1, 3.4.13.-
   Cys Gly + H2O + 0.0415215 prot_pool -> L-Cysteine + Glycine  (cytosol)
   Genes: pepD [b0237]

478. Aminopeptidase (pro-gly)
   H2O + L-Prolinylglycine + 0.0135029 prot_pool -> Glycine + L-Proline  (cytosol)
   Genes: pepB [b2523]

479. Aminopeptidase (pro-gly)
   H2O + L-Prolinylglycine + 0.0776201 prot_pool -> Glycine + L-Proline  (cytosol)
   Genes: pepN [b0932]

480. Aminopeptidase (pro-gly)
   H2O + L-Prolinylglycine + 0.762222 prot_pool -> Glycine + L-Proline  (cytosol)
   Genes: pepA [b4260]

481. Aminopeptidase (pro-gly)
   H2O + L-Prolinylglycine + 0.0116042 prot_pool -> Glycine + L-Proline  (cytosol)
   Genes: pepD [b0237]

482. 6-phospho-beta-glucosidase
   6-Phospho-beta-D-glucosyl-(1,4)-D-glucose + H2O + 0.0697501 prot_pool -> D-Glucose 6-phosphate + D-Glucose  (cytosol)
   Genes: chbF [b1734]

483. 6-phospho-beta-glucosidase
   6-Phospho-beta-D-glucosyl-(1,4)-D-glucose + H2O + 0.0744753 prot_pool -> D-Glucose 6-phosphate + D-Glucose  (cytosol)
   Genes: ascB [b2716]

484. 6-phospho-beta-glucosidase
   6-Phospho-beta-D-glucosyl-(1,4)-D-glucose + H2O + 0.0734065 prot_pool -> D-Glucose 6-phosphate + D-Glucose  (cytosol)
   Genes: bglB [b3721]

485. Bis-molybdopterin guanine dinucleotide synthase (single GDP)
   Bis-molybdenum cofactor + GTP + H+ + 1252.49 prot_pool -> Bis-molybdopterin mono-guanine dinucleotide + Diphosphate  (cytosol)
   Genes: mobA [b3857]

486. Bis-molybdopterin guanine dinucleotide synthase
   Bis-molybdopterin mono-guanine dinucleotide + GTP + H+ + 2373.03 prot_pool -> Bis-molybdopterin guanine dinucleotide + Diphosphate  (cytosol)
   Genes: mobA [b3857] and mobB [b3856]

487. Bis-molybdopterin guanine dinucleotide synthase
   Bis-molybdopterin mono-guanine dinucleotide + GTP + H+ + 1252.49 prot_pool -> Bis-molybdopterin guanine dinucleotide + Diphosphate  (cytosol)
   Genes: mobA [b3857]

488. Bis-molybdopterin guanine dinucleotide synthase (single GDP)
   Bis-molybdenum cofactor + GTP + H+ + 2373.03 prot_pool -> Bis-molybdopterin mono-guanine dinucleotide + Diphosphate  (cytosol)
   Genes: mobA [b3857] and mobB [b3856]

489. Tungsten bispterin guanine dinucleotide synthase (single GDP)
   Tungsten bispterin cofactor + GTP + H+ + 2373.03 prot_pool -> Tungsten bispterin cofactor mono-guanine dinucleotide + Diphosphate  (cytosol)
   Genes: mobA [b3857] and mobB [b3856]

490. Tungsten bispterin guanine dinucleotide synthase
   Tungsten bispterin cofactor mono-guanine dinucleotide + GTP + H+ + 2373.03 prot_pool -> Tungsten bispterin cofactor guanine dinucleotide + Diphosphate  (cytosol)
   Genes: mobA [b3857] and mobB [b3856]

491. Tungsten bispterin guanine dinucleotide synthase
   Tungsten bispterin cofactor mono-guanine dinucleotide + GTP + H+ + 1252.49 prot_pool -> Tungsten bispterin cofactor guanine dinucleotide + Diphosphate  (cytosol)
   Genes: mobA [b3857]